Methylglyoxal Metabolism in an organism or community that the file does not name
Subsystem of ECOR38_model (tsuruubi/ECORMA), a genome-scale metabolic model of an organism or community that the file does not name. It holds 6 reactions and 11 genes.
The model file names no subsystems; reactions are grouped by the subsystem or pathway that their identifiers have in BiGG, VMH, KEGG or MetaCyc, so a group may be only a fragment of its pathway.

reaction | equation | compartment | EC | gene rule | PMID
MGSA: Methylglyoxal synthase | Dihydroxyacetone phosphate -> Methylglyoxal + Phosphate | cytosol | 4.2.3.3 | ECOR38_cds_0595 (can also be spontaneous) | -
ALR2: Aldose reductase (methylglyoxal) | H+ + Methylglyoxal + NADPH -> Acetol cytosol + NADP+ | cytosol | 1.1.1.- | ECOR38_cds_0241 or ECOR38_cds_1512 or ECOR38_cds_1522 or ECOR38_cds_1950 or ECOR38_cds_4645 | -
GLYOX3: Glyoxalase III | H2O + Methylglyoxal -> H+ + D-Lactate | cytosol | 4.2.1.130 | ECOR38_cds_0010 | -
LALDO2x: D-Lactaldehyde:NAD+ 1-oxidoreductase | H+ + Methylglyoxal + NADH -> D-Lactaldehyde + NAD+ | cytosol | 1.1.1.78, 1.1.1.79 | ECOR38_cds_2083 | -
LGTHL: Lactoylglutathione lyase | Reduced glutathione + Methylglyoxal -> (R)-S-Lactoylglutathione | cytosol | 4.4.1.5 | ECOR38_cds_0378 or ECOR38_cds_3129 | -
GLYOX: Hydroxyacylglutathione hydrolase | H2O + (R)-S-Lactoylglutathione -> Reduced glutathione + H+ + D-Lactate | cytosol | 3.1.2.6 | ECOR38_cds_1955 | -

Genes: ECOR38_cds_0241, ECOR38_cds_1512, ECOR38_cds_1522, ECOR38_cds_1950, ECOR38_cds_4645, ECOR38_cds_1955, ECOR38_cds_0010, ECOR38_cds_2083, ECOR38_cds_0378, ECOR38_cds_3129, ECOR38_cds_0595